46679.0 (lanl/friendlyNets): Pantothenate and CoA biosynthesis
Organism: Pseudomonas mucidolens
14 reactions and 13 genes.
The model file names no subsystems; reactions are grouped by the subsystem or pathway that their identifiers have in BiGG, VMH, KEGG or MetaCyc, so a group may be only a fragment of its pathway.

1. ATP:pantothenate 4'-phosphotransferase, EC 2.7.1.33
   PAN + ATP → ADP + H+ + 4-phosphopantothenate  (cytosol)
   Genes: SDV11385.1

2. (R)-4'-Phosphopantothenate:L-cysteine ligase, EC 6.3.2.5
   CTP + 4-phosphopantothenate + L-Cysteine → (R)-4'-Phosphopantothenoyl-L-cysteine + PPi + CMP + 2 H+  (cytosol)
   Genes: SDV09453.1

3. N-[(R)-4'-Phosphopantothenoyl]-L-cysteine carboxy-lyase, EC 4.1.1.36
   H+ + (R)-4'-Phosphopantothenoyl-L-cysteine → CO2 + Phosphopantetheine  (cytosol)
   Genes: SDV09453.1

4. ATP:pantetheine-4'-phosphate adenylyltransferase, EC 2.7.7.3
   Phosphopantetheine + ATP → PPi + Dephospho-CoA  (cytosol)
   Genes: SDV10198.1

5. ATP:dephospho-CoA 3'-phosphotransferase, EC 2.7.1.24
   Dephospho-CoA + ATP → ADP + CoA + H+  (cytosol)
   Genes: SDU81789.1

6. (R)-4'-Phosphopantothenate:L-cysteine ligase, EC 6.3.2.5, 6.3.2.51
   ATP + L-Cysteine + 4-phosphopantothenate → PPi + AMP + 2 H+ + (R)-4'-Phosphopantothenoyl-L-cysteine  (cytosol)
   Genes: SDV09453.1

7. ATP:pantothenate 4'-phosphotransferase, EC 2.7.1.33
   N-Pantothenoylcysteine + ATP → ADP + H+ + (R)-4'-Phosphopantothenoyl-L-cysteine  (cytosol)
   Genes: SDV11385.1

8. (R)-Pantoate:NADP+ 2-oxidoreductase, EC 1.1.1.169
   Pantoate + NADP ⇌ 2-Dehydropantoate + NADPH + H+  (cytosol)
   Genes: SDU99062.1 or SDU84479.1 or SDU89440.1

9. 5,10-Methylenetetrahydrofolate:3-methyl-2-oxobutanoate hydroxymethyltransferase, EC 2.1.2.11
   H2O + 3-Methyl-2-oxobutanoate + 5-10-Methylenetetrahydrofolate ⇌ Tetrahydrofolate + 2-Dehydropantoate  (cytosol)
   Genes: SDV05258.1

10. ATP:pantothenate 4'-phosphotransferase, EC 2.7.1.33, 2.7.1.34
   Pantetheine + ATP → ADP + H+ + Phosphopantetheine  (cytosol)
   Genes: SDV11385.1

11. 2,3-Dihydroxy-3-methylbutanoate:NADP+ oxidoreductase (isomerizing), EC 1.1.1.86
   ALCTT + NADPH + H+ ⇌ NADP + 2,3-Dihydroxy-isovalerate  (cytosol)
   Genes: SDV05150.1 or SDV11058.1

12. 2,3-Dihydroxy-3-methylbutanoate hydro-lyase, EC 4.2.1.9
   2,3-Dihydroxy-isovalerate → 3-Methyl-2-oxobutanoate + H2O  (cytosol)
   Genes: SDV10166.1

13. [Acyl-carrier-protein] 4'-pantetheine-phosphohydrolase, EC 3.1.4.14
   H2O + ACP → apo-ACP + 2 H+ + Phosphopantetheine  (cytosol)
   Genes: SDV02403.1

14. CoA:apo-[acyl-carrier-protein] pantetheinephosphotransferase, EC 2.7.8.-, 2.7.8.7
   CoA + apo-ACP ⇌ Adenosine 3-5-bisphosphate + ACP  (cytosol)
   Genes: SDU85734.1